One subsystem of 525381.4 (emmamglass/PATHGENN), a genome-scale metabolic model of Streptococcus pneumoniae TCH8431/19A: 3 reactions and 5 genes.
The model file names no subsystems; reactions are grouped by the subsystem or pathway that their identifiers have in BiGG, VMH, KEGG or MetaCyc, so a group may be only a fragment of its pathway.
Gene identifiers with a prefix, such as ckp:ckrop_1741, appear to be sequence matches in KEGG and can belong to other species.

reaction | equation | compartment | EC | gene rule | PMID
ALAR | L-Alanine ⇌ D-Alanine | cytosol | 5.1.1.1 | ckp:ckrop_1741 or spn:SP_1698 | -
D-Alanine:poly(ribitol phosphate) ligase (AMP-forming) | D-Alanine + (Ribitol phosphate)n + ATP ⇌ O-D-Alanyl-poly(ribitol phosphate) + PPi + AMP + H+ | cytosol | 6.1.1.13 | spn:SP_2174 or snt:SPT_2191 | -
ALAALAr | ATP + 2 D-Alanine → ADP + Phosphate + H+ + Ala-Ala | cytosol | 6.3.2.4 | sjj:SPJ_1566 | -

Genes: spn:SP_2174, snt:SPT_2191, sjj:SPJ_1566, ckp:ckrop_1741, spn:SP_1698

Subsystem: D-Alanine metabolism